Lactobacillus kunkeei strain LAla (Tjmoutinho/Lactobacillus): Glyoxylate and dicarboxylate metabolism
Organism: Apilactobacillus kunkeei
4 reactions and 3 genes.
The model file names no subsystems; reactions are grouped by the subsystem or pathway that their identifiers have in BiGG, VMH, KEGG or MetaCyc, so a group may be only a fragment of its pathway.

1. (R)-Glycerate:NAD+ oxidoreductase, EC 1.1.1.60
   NAD + Glycerate ⇌ NADH + H+ + Tartronate semialdehyde  (cytosol)
   Genes: 148814_._9_._peg_._1083 or 148814_._9_._peg_._1083

2. (R)-Glycerate:NADP+ oxidoreductase, EC 1.1.1.60
   NADP + Glycerate ⇌ NADPH + H+ + Tartronate semialdehyde  (cytosol)
   Genes: 148814_._9_._peg_._1083 or 148814_._9_._peg_._1083

3. glycine synthase, EC 1.4.4.2, 1.8.1.4, 2.1.2.10
   NAD + Glycine + Tetrahydrofolate ⇌ NADH + CO2 + NH3 + 5-10-Methylenetetrahydrofolate  (cytosol)
   Genes: 148814_._9_._peg_._1291

4. hydroxypyruvate carboxy-lyase (glycolaldehyde-forming), EC 4.1.1.40
   H+ + Hydroxypyruvate ⇌ CO2 + Glycolaldehyde  (cytosol)
   Genes: 148814_._9_._peg_._180